De Novo Triacylglycerol Biosynthesis TG(i-21:0/i-22:0/22:0) (SMP0148703)

Organism: Mus musculus
Category: Metabolite Pathway / Metabolic

Summary
A triglyceride (TG, triacylglycerol, TAG, or triacylglyceride) is an ester derived from glycerol and three fatty acids. Triglycerides are the main constituents of body fat in humans and other animals, as well as vegetable fat. They are also present in the blood to enable the bidirectional transference of adipose fat and blood glucose from the liver, and are a major component of human skin oils. (Wikipedia) De novo biosynthesis of triglycerides is also known as the phosphatidic acid pathway, and it is mainly associated with the liver and adipose tissue. All membrane-localized enzymes are coloured dark green in the image. First, dihydroxyacetone phosphate (or glycerone phosphate) from glycolysis is used by the cytosolic enzyme glycerol-3-phosphate dehydrogenase [NAD(+)] to synthesize sn-glycerol 3-phosphate. Second, the mitochondrial outer membrane enzyme glycerol-3-phosphate acyltransferase esterifies an acyl-group to the sn-1 position of sn-glycerol 3-phosphate to form 1-acyl-sn-glycerol 3-phosphate (lysophosphatidic acid or LPA). The next three steps are localized to the endoplasmic reticulum membrane. The enzyme 1-acyl-sn-glycerol-3-phosphate acyltransferase converts LPA into phosphatidic acid (1,2-diacyl-sn-glycerol 3-phosphate) by esterifying an acyl-group to the sn-2 position of the glycerol backbone. Next, magnesium-dependent phosphatidate phosphatase catalyzes the conversion of phosphatidic acid into diacylglycerol. Last, the enzyme diacylglycerol O-acyltransferase synthesizes triacylglycerol from diacylglycerol and a fatty acyl-CoA.

Reactions among these elements
1. Dihydroxyacetone phosphate + NADH => Glycerol 3-phosphate + NAD; catalyst: Glycerol-3-phosphate dehydrogenase [NAD(+)], cytoplasmic (Gpd1)
2. Isoheneicosanoyl-CoA + Glycerol 3-phosphate => Coenzyme A + LysoPA(i-21:0/0:0); catalyst: Glycerol-3-phosphate acyltransferase (Gpam)
3. LysoPA(i-21:0/0:0) + Isodocosanoyl-CoA => Coenzyme A + PA(i-21:0/i-22:0); catalyst: 1-Acyl-sn-glycerol-3-phosphate acyltransferase (Agpat2)
4. PA(i-21:0/i-22:0) + Water => DG(i-21:0/i-22:0/0:0) + Phosphate; catalyst: Phosphatidate phosphatase (Lpin1)
5. DG(i-21:0/i-22:0/0:0) + Docosanoyl-CoA => TG(i-21:0/i-22:0/22:0) + Coenzyme A; catalyst: Diacylglycerol O-acyltransferase

Proteins
Glycerol-3-phosphate dehydrogenase [NAD(+)], cytoplasmic (Gpd1, P13707)

Metabolites
Coenzyme A; DG(i-21:0/i-22:0/0:0); Dihydroxyacetone phosphate; Docosanoyl-CoA; Glycerol 3-phosphate; Hydrogen Ion; Isodocosanoyl-CoA; Isoheneicosanoyl-CoA; LysoPA(i-21:0/0:0); NAD; NADH; PA(i-21:0/i-22:0); Phosphate; TG(i-21:0/i-22:0/22:0); Water

References
PMID 3027100, PMID 3755721, PMID 3015943, PMID 1721057, PMID 16682971, PMID 16141072, PMID 9299423, PMID 14656967, PMID 15367102, PMID 11792863, PMID 11138012, PMID 9789033